Cysteine Metabolism in Escherichia coli (genome 562.63041)
Subsystem of BiGGr 562_63041, a genome-scale metabolic model of Escherichia coli (genome 562.63041). It holds 12 reactions and 20 genes.
The model file names no subsystems; reactions are grouped by the subsystem or pathway that their identifiers have in BiGG, VMH, KEGG or MetaCyc, so a group may be only a fragment of its pathway.

1. Sulfate adenyltransferase (SADT2), EC 2.7.7.4
   ATP(4-) + GTP(4-) + H2O + sulfate → 5'-adenylyl sulfate(2-) + GDP(3-) + phosphate + diphosphate(3-)  (cytosol)
   Genes: AOPENELP_01046 and AOPENELP_01047

2. adenylyl-sulfate kinase (ADSK), EC 2.7.1.25
   5'-adenylyl sulfate(2-) + ATP(4-) → ADP(3-) + hydron + 3'-phosphonato-5'-adenylyl sulfate(4-)  (cytosol)
   Genes: AOPENELP_01048
   Rhea 24152

3. sulfite reductase (NADPH2) (SULR), EC 1.8.1.2
   5 hydron + 3 NADPH(4-) + sulfite → 3 H2O + hydrogen sulfide + 3 NADP(3-)  (cytosol)
   Genes: AOPENELP_01035 and AOPENELP_01036

4. cysteine synthase (CYSS_2), EC 2.5.1.47, 2.5.1.65
   O-acetyl-L-serine + hydrogen sulfide → acetate + L-cysteine zwitterion + hydron  (cytosol)
   Genes: AOPENELP_01353 or AOPENELP_01359
   Rhea 14829

5. Cysteine Desulfhydrase (CYSDS), EC 4.4.1.1, 4.4.1.28, 4.4.1.8
   L-cysteine zwitterion + H2O → hydrogen sulfide + ammonium + pyruvate  (cytosol)
   Genes: AOPENELP_00763 or AOPENELP_04505
   Rhea 24931

6. cysteine transaminase irreversible (CYSTA), EC 2.6.1.1, 2.6.1.3
   2-oxoglutarate(2-) + L-cysteine zwitterion → L-glutamate(1-) + 3-mercaptopyruvate  (cytosol)
   Genes: AOPENELP_02816
   Rhea 17441

7. 3-mercaptopyruvate sulfurtransferase (MCPST), EC 2.8.1.2
   hydrogen cyanide + 3-mercaptopyruvate → hydron + pyruvate + thiocyanate  (cytosol)
   Genes: AOPENELP_01254

8. L-cysteine sulfinic acid desulfurase (CYSSADS), EC 4.1.1.12, 4.4.1.1
   3-sulfinato-L-alaninate(2-) + 2 hydron → L-alanine + sulfur dioxide  (cytosol)
   Genes: AOPENELP_00989 or AOPENELP_02097

9. serine O-acetyltransferase (SERAT), EC 2.3.1.30
   acetyl-CoA(4-) + L-serine ⇌ O-acetyl-L-serine + coenzyme A(4-)  (cytosol)
   Genes: AOPENELP_00099
   Rhea 24560

10. 3',5'-bisphosphate nucleotidase (BPNT), EC 3.1.3.7, 3.1.3.97
   H2O + adenosine 3',5'-bismonophosphate(4-) → adenosine 5'-monophosphate(2-) + phosphate  (cytosol)
   Genes: AOPENELP_03961
   Rhea 10040

11. alanyl aminopeptidase (cys-gly) (AMPTASECG), EC 3.4.11.1, 3.4.11.2, 3.4.11.23
   L-cysteinylglycine zwitterion + H2O → L-cysteine zwitterion + glycine  (cytosol)
   Genes: AOPENELP_02812 or AOPENELP_03923 or AOPENELP_01252 or AOPENELP_03486
   Rhea 28783

12. D-cysteine desulfhydrase (CYSDDS), EC 4.4.1.15
   D-cysteine zwitterion + H2O → hydrogen sulfide + ammonium + pyruvate  (cytosol)
   Genes: AOPENELP_01821
   Rhea 11268